One subsystem of output_pathwaytools_UTI89 (PaulineGHG/aucomana), a genome-scale metabolic model of an organism or community that the file does not name: 4 reactions and 6 genes.

1. ribonucleoside diphosphate reductase 1
   GDP + a reduced thioredoxin => dGDP + an oxidized thioredoxin + H2O  (cytosol)
   Genes: (UTI89_C3036) or (UTI89_C2516) or (UTI89_C2515) or (UTI89_C3035)

2. nucleoside diphosphate kinase
   dGDP + ATP => dGTP + ADP  (cytosol)
   Genes: UTI89_C2840

3. NrdD subunit of ribonucleoside-triphosphate reductase and anaerobic nucleoside-triphosphate reductase activating system
   formate + GTP + H+ => dGTP + CO2 + H2O  (cytosol)
   Genes: UTI89_C4842

4. ribonucleoside diphosphate reductase 1
   GDP + a reduced NrdH glutaredoxin-like protein => dGDP + an oxidized NrdH glutaredoxin-like protein + H2O  (cytosol)
   Genes: (UTI89_C3036) or (UTI89_C2515) or (UTI89_C3035) or (UTI89_C2516)

Genes: UTI89_C2840, UTI89_C3036, UTI89_C2516, UTI89_C2515, UTI89_C3035, UTI89_C4842

Subsystem: guanosine deoxyribonucleotides de novo biosynthesis II